GCF_000203855.3_ASM20385v3_genomic (zimmmermann-kogadeeva-group/GEMsembler): phenylethanol biosynthesis
Organism: an organism or community that the file does not name
35 reactions and 9 genes.

1. Ethanol:NAD+ oxidoreductase, EC 1.1.1.1
   NAD + Ethanol <-> H+ + NADH + Acetaldehyde  (cytosol)
   Genes: NC_004567.2_3285168_3282628

2. Glycerol:NAD+ oxidoreductase, EC 1.1.1.1
   NAD + Glycerol <-> H+ + NADH + D-Glyceraldehyde  (cytosol)
   Genes: NC_004567.2_3285168_3282628 or NC_004567.2_2497200_2496424 or NC_004567.2_3018741_3017896 or NC_004567.2_203381_204208

3. Retinol:NAD+ oxidoreductase, EC 1.1.1.1
   NAD + Retinol <-> H+ + NADH + Retinal  (cytosol)
   Genes: NC_004567.2_3285168_3282628 or NC_004567.2_1520460_1521263

4. Tryptamine:oxygen oxidoreductase(deaminating)(flavin-containing), EC 1.4.3.21, 1.4.3.4, 1.4.3.9
   H2O + O2 + Tryptamine -> H2O2 + NH3 + Indoleacetaldehyde  (cytosol)
   Genes: NC_004567.2_1073188_1074273 or NC_004567.2_1108619_1109722

5. Propane-1,3-diol:NAD+ 1-oxidoreductase, EC 1.1.1.1
   H+ + NADH + Propanal <-> NAD + Optal  (cytosol)
   Genes: NC_004567.2_3285168_3282628 or NC_004567.2_2712741_2713901

6. Tyramine:oxygen oxidoreductase(deaminating)(flavin-containing), EC 1.4.3.21, 1.4.3.4, 1.4.3.9
   H2O + O2 + Tyramine -> H2O2 + NH3 + 4-Hydroxyphenylacetaldehyde  (cytosol)
   Genes: NC_004567.2_1073188_1074273 or NC_004567.2_1108619_1109722

7. 4-Hydroxyphenylethanol:NAD+ oxidoreductase, EC 1.1.1.1
   NAD + Tyrosol <-> H+ + NADH + 4-Hydroxyphenylacetaldehyde  (cytosol)
   Genes: NC_004567.2_3285168_3282628 or NC_004567.2_2716261_2715167

8. Aminoacetone:oxygen oxidoreductase(deaminating)(flavin-containing), EC 1.4.3.21, 1.4.3.4, 1.4.3.9
   H2O + O2 + Aminoacetone -> H2O2 + NH3 + 2-Oxopropanal  (cytosol)
   Genes: NC_004567.2_1073188_1074273 or NC_004567.2_1108619_1109722

9. 4-[(1R)-2-Amino-1-hydroxyethyl]-1,2-benzenediol:oxygen oxidoreductase(deaminating)(flavin-containing), EC 1.4.3.21, 1.4.3.4, 1.4.3.9
   H2O + O2 + Arterenol -> H2O2 + NH3 + 3,4-Dihydroxymandelaldehyde  (cytosol)
   Genes: NC_004567.2_1073188_1074273 or NC_004567.2_1108619_1109722

10. 3,4-Dihydroxyphenylethyleneglycol:NAD+ oxidoreductase, EC 1.1.1.1
   NAD + 3,4-Dihydroxyphenylethyleneglycol <-> H+ + NADH + 3,4-Dihydroxymandelaldehyde  (cytosol)
   Genes: NC_004567.2_3285168_3282628

11. Phenylethylalcohol:NAD+ oxidoreductase, EC 1.1.1.1
   NAD + 2-phenylethanol <-> H+ + NADH + alpha-Tolualdehyde  (cytosol)
   Genes: NC_004567.2_3285168_3282628 or NC_004567.2_2716261_2715167

12. Phenethylamine:oxygen oxidoreductase (deaminating), EC 1.4.3.21, 1.4.3.4, 1.4.3.9
   H2O + O2 + Phenethylamine -> H2O2 + NH3 + alpha-Tolualdehyde  (cytosol)
   Genes: NC_004567.2_1073188_1074273 or NC_004567.2_1108619_1109722

13. 5-Hydroxytryptamine:oxygen oxidoreductase(deaminating)(flavin-containing), EC 1.4.3.21, 1.4.3.4, 1.4.3.9
   H2O + O2 + Serotonin -> H2O2 + NH3 + 5-Hydroxyindoleacetaldehyde  (cytosol)
   Genes: NC_004567.2_1073188_1074273 or NC_004567.2_1108619_1109722

14. 4-[(1R)-1-Hydroxy-2-(methylamino)ethyl]-1,2-benzenediol:oxygen oxidoreductase(deaminating)(flavin-containing), EC 1.4.3.21, 1.4.3.4, 1.4.3.9
   H2O + O2 + L-Adrenaline -> H2O2 + Methanamine + 3,4-Dihydroxymandelaldehyde  (cytosol)
   Genes: NC_004567.2_1073188_1074273 or NC_004567.2_1108619_1109722

15. N-Acetylputrescine:oxygen oxidoreductase(deaminating)(flavin-containing), EC 1.4.3.21, 1.4.3.4, 1.4.3.9
   H2O + O2 + N-Acetylputrescine -> H2O2 + NH3 + N4-Acetylaminobutanal  (cytosol)
   Genes: NC_004567.2_1073188_1074273 or NC_004567.2_1108619_1109722

16. 4-(2-Aminoethyl)-1,2-benzenediol:oxygen oxidoreductase(deaminating)(flavin-containing), EC 1.4.3.21, 1.4.3.4, 1.4.3.9
   H2O + O2 + Dopamine -> H2O2 + NH3 + Protocatechuatealdehyde  (cytosol)
   Genes: NC_004567.2_1073188_1074273 or NC_004567.2_1108619_1109722

17. N-Methylhistamine:oxygen oxidoreductase (deaminating) (copper-containing), EC 1.4.3.21, 1.4.3.4, 1.4.3.9
   H2O + O2 + 3-Methylhistamine -> H2O2 + NH3 + Methylimidazoleacetaldehyde  (cytosol)
   Genes: NC_004567.2_1073188_1074273 or NC_004567.2_1108619_1109722

18. rxn03282, EC 1.1.1.1
   NAD + 5beta-Cholestane-3alpha,7alpha,26-triol <-> H+ + NADH + 3alpha,7alpha-Dihydroxy-5beta-cholestan-26-al  (cytosol)
   Genes: NC_004567.2_3285168_3282628

19. 3-Methoxytyramine:oxygen oxidoreductase (deaminating) (copper-containing), EC 1.4.3.21, 1.4.3.4, 1.4.3.9
   H2O + O2 + 3-Methoxytyramine -> H2O2 + NH3 + 3-Methoxy-4-hydroxyphenylacetaldehyde  (cytosol)
   Genes: NC_004567.2_1073188_1074273 or NC_004567.2_1108619_1109722

20. L-Normetanephrine:oxygen oxidoreductase (deaminating) (copper-containing), EC 1.4.3.21, 1.4.3.4, 1.4.3.9
   H2O + O2 + L-Normetanephrine -> H2O2 + NH3 + 3-Methoxy-4-hydroxyphenylglycolaldehyde  (cytosol)
   Genes: NC_004567.2_1073188_1074273 or NC_004567.2_1108619_1109722

21. L-Metanephrine:oxygen oxidoreductase (deaminating) (flavin-containing), EC 1.4.3.21, 1.4.3.4, 1.4.3.9
   H2O + O2 + L-Metanephrine -> H2O2 + Methanamine + 3-Methoxy-4-hydroxyphenylglycolaldehyde  (cytosol)
   Genes: NC_004567.2_1073188_1074273 or NC_004567.2_1108619_1109722

22. 3-Hydroxykynurenamine:oxygen oxidoreductase(deaminating)(flavin-containing), EC 1.4.3.21, 1.4.3.4, 1.4.3.9
   O2 + 3-Hydroxykynurenamine -> H2O2 + NH3 + Quinoline-4,8-diol  (cytosol)
   Genes: NC_004567.2_1073188_1074273 or NC_004567.2_1108619_1109722

23. 5-Hydroxykynurenamine:oxygen oxidoreductase(deaminating)(flavin-containing), EC 1.4.3.21, 1.4.3.4, 1.4.3.9
   O2 + 5-Hydroxykynurenamine -> H2O2 + NH3 + Quinoline-4,6-diol  (cytosol)
   Genes: NC_004567.2_1073188_1074273 or NC_004567.2_1108619_1109722

24. 3-Methylbutanol:NAD(P) oxidoreductase, EC 1.1.1.1
   NAD + Isoamyl alcohol <-> H+ + NADH + 3-Methylbutanal  (cytosol)
   Genes: NC_004567.2_3285168_3282628

25. 1-hydroxymethylnaphthalene:NAD+ oxidoreductase, EC 1.1.1.1
   NAD + 1-Naphthalenemethanol <-> H+ + NADH + 1-Naphthaldehyde  (cytosol)
   Genes: NC_004567.2_3285168_3282628

26. (2-naphthyl)methanol:NAD+ oxidoreductase, EC 1.1.1.1
   NAD + (2-Naphthyl)methanol <-> H+ + NADH + 2-Naphthaldehyde  (cytosol)
   Genes: NC_004567.2_3285168_3282628

27. Trichloroethanol:NAD+ oxidoreductase, EC 1.1.1.1
   H+ + NADH + Chloral hydrate -> H2O + NAD + Trichloroethanol  (cytosol)
   Genes: NC_004567.2_3285168_3282628

28. alcophosphamide:NAD+ oxidoreductase, EC 1.1.1.1
   H+ + NADH + Aldophosphamide <-> NAD + Alcophosphamide  (cytosol)
   Genes: NC_004567.2_3285168_3282628

29. 2-phenyl-1,3-propanediol monocarbamate:NAD+ oxidoreductase, EC 1.1.1.1
   NAD + 2-Phenyl-1,3-propanediol monocarbamate <-> H+ + NADH + 3-Carbamoyl-2-phenylpropionaldehyde  (cytosol)
   Genes: NC_004567.2_3285168_3282628

30. 4-hydroxy-5-phenyltetrahydro-1,3-oxazin-2-one:NAD+ oxidoreductase, EC 1.1.1.1
   NAD + 4-Hydroxy-5-phenyltetrahydro-1,3-oxazin-2-one <-> H+ + NADH + 5-Phenyl-1,3-oxazinane-2,4-dione  (cytosol)
   Genes: NC_004567.2_3285168_3282628

31. didemethylcitalopram:oxygen oxidoreductase(deaminating)(flavin-containing), EC 1.4.3.21, 1.4.3.4, 1.4.3.9
   H2O + O2 + Didemethylcitalopram -> H2O2 + NH3 + Citalopram aldehyde  (cytosol)
   Genes: NC_004567.2_1073188_1074273 or NC_004567.2_1108619_1109722

32. Citalopram:oxygen oxidoreductase(deaminating)(flavin-containing), EC 1.4.3.21, 1.4.3.4, 1.4.3.9
   H2O + O2 + Citalopram -> H2O2 + Citalopram aldehyde + (CH3)2NH  (cytosol)
   Genes: NC_004567.2_1073188_1074273 or NC_004567.2_1108619_1109722

33. Demethylcitalopram:oxygen oxidoreductase(deaminating)(flavin-containing), EC 1.4.3.21, 1.4.3.4, 1.4.3.9
   H2O + O2 + Demethylcitalopram -> H2O2 + Methanamine + Citalopram aldehyde  (cytosol)
   Genes: NC_004567.2_1073188_1074273 or NC_004567.2_1108619_1109722

34. trans-3-Chloro-2-propene-1-ol:NAD+ oxidoreductase, EC 1.1.1.1
   NAD + trans-3-Chloro-2-propene-1-ol <-> H+ + NADH + 3-Chloroallyl aldehyde  (cytosol)
   Genes: NC_004567.2_3285168_3282628

35. cis-3-Chloro-2-propene-1-ol:NAD+ oxidoreductase, EC 1.1.1.1
   NAD + cis-3-Chloro-2-propene-1-ol <-> H+ + NADH + cis-3-Chloroallyl aldehyde  (cytosol)
   Genes: NC_004567.2_3285168_3282628